One subsystem of Gut microbiome atlas model msp_0106, a genome-scale metabolic model of Clostridiales bacterium UBA7273 / Firmicutes bacterium CAG:240 (metagenomic species pangenome msp_0106): 12 reactions.
The model file names no subsystems; reactions are grouped by the subsystem or pathway that their identifiers have in BiGG, VMH, KEGG or MetaCyc, so a group may be only a fragment of its pathway.

reaction | equation | compartment | EC | gene rule | PMID
3-Fumarylpyruvate acylhydrolase | H2O + 3-Fumarylpyruvate -> Pyruvate + H+ + Fumarate | cytosol | 3.7.1.5 | - | -
rxn01203 | 2,4-Dihydroxyhept-2-enedioate -> Pyruvate + 4-Oxobutanoate | cytosol | 4.1.2.- | - | -
Tyramine:oxygen oxidoreductase(deaminating)(flavin-containing) | H2O + O2 + Tyramine -> NH3 + H2O2 + 4-Hydroxyphenylacetaldehyde | cytosol | 1.4.3.4, 1.4.3.6, 1.4.99.4, 1.4.3.21 | - | -
4-Hydroxyphenylethanol:NAD+ oxidoreductase | NADH + H+ + 4-Hydroxyphenylacetaldehyde -> NAD + Tyrosol | cytosol | 1.1.1.90 | - | -
4-[(1R)-2-Amino-1-hydroxyethyl]-1,2-benzenediol:oxygen | H2O + O2 + Arterenol -> NH3 + H2O2 + 3,4-Dihydroxymandelaldehyde | cytosol | 1.4.3.4 | - | -
3,4-Dihydroxyphenylethyleneglycol:NAD+ oxidoreductase | NADH + H+ + 3,4-Dihydroxymandelaldehyde -> NAD + 3,4-Dihydroxyphenylethyleneglycol | cytosol | 1.1.1.1 | - | -
4-Hydroxyphenylacetate:CoA ligase (AMP-forming) | ATP + CoA + H+ + 4-Hydroxyphenylacetate -> PPi + AMP + 4-Hydroxyphenylacetyl-CoA | cytosol | 6.2.1.30, 6.2.1.- | - | -
4-[(1R)-1-Hydroxy-2-(methylamino)ethyl]-1,2-benzenediol:oxygen | H2O + O2 + L-Adrenaline -> H2O2 + Methanamine + 3,4-Dihydroxymandelaldehyde | cytosol | 1.4.3.4 | - | -
4-(2-Aminoethyl)-1,2-benzenediol:oxygen | H2O + O2 + Dopamine -> NH3 + H2O2 + Protocatechuatealdehyde | cytosol | 1.4.3.4, 1.4.3.6, 1.4.99.4, 1.4.3.21 | - | -
3-Methoxytyramine:oxygen oxidoreductase (deaminating) | H2O + O2 + 3-Methoxytyramine -> NH3 + H2O2 + 3-Methoxy-4-hydroxyphenylacetaldehyde | cytosol | 1.4.3.4 | - | -
L-Normetanephrine:oxygen oxidoreductase (deaminating) | H2O + O2 + L-Normetanephrine -> NH3 + H2O2 + 3-Methoxy-4-hydroxyphenylglycolaldehyde | cytosol | 1.4.3.4 | - | -
L-Metanephrine:oxygen oxidoreductase (deaminating) | H2O + O2 + L-Metanephrine -> H2O2 + Methanamine + 3-Methoxy-4-hydroxyphenylglycolaldehyde | cytosol | 1.4.3.4 | - | -

Subsystem: Tyrosine metabolism